modelPP_HSA (edkerk/pcSecYeastSpecies): Reactions with no subsystem (part 111 of 129)
Organism: Komagataella phaffii GS115
18092 reactions and 849 genes.

reaction | equation | compartment | EC | gene rule | PMID
r_PAS_chr4_0925_peptide_translation | 550 H2O + 275 ATP + 275 GTP + 5 L-Tyrosyl-tRNA(Tyr) + 9 L-Alanyl-tRNA(Ala) + 3 L-Arginyl-tRNA(Arg) + 7 L-Asparaginyl-tRNA(Asn) + 2 L-Cysteinyl-tRNA(Cys) + 4 L-Glutaminyl-tRNA(Gln) + 8 Glycyl-tRNA(Gly) + 3 L-Histidyl-tRNA(His) + 12 L-Isoleucyl-tRNA(Ile) + 9 L-Leucyl-tRNA(Leu) + 8 L-Lysine-tRNA (Lys) + 4 L-Methionyl-tRNA (Met) + 2 L-Phenylalanyl-tRNA(Phe) + 6 L-Prolyl-tRNA(Pro) + 10 L-Seryl-tRNA(Ser) + 6 L-Threonyl-tRNA(Thr) + 9 L-Valyl-tRNA(Val) + 12 L-Aspartyl-tRNA(Asp) + 18 L-Glutamyl-tRNA(Glu) => 550 H+ + 550 Phosphate + 275 ADP + 275 GDP + 5 tRNA(Tyr) + 9 tRNA(Ala) + 3 tRNA(Arg) + 7 tRNA(Asn) + 2 tRNA(Cys) + 4 tRNA(Gln) + 8 tRNA(Gly) + 3 tRNA(His) + 12 tRNA(Ile) + 9 tRNA(Leu) + 8 tRNA(Lys) + 4 tRNA(Met) + 2 tRNA(Phe) + 6 tRNA(Pro) + 10 tRNA(Ser) + 6 tRNA(Thr) + 9 tRNA(Val) + 12 tRNA(Asp) + 18 tRNA (Glu) + PAS_chr4_0925_peptide | cytoplasm | - | - | -
r_PAS_chr4_0940_peptide_translation | 1158 H2O + 579 ATP + 579 GTP + 8 L-Tyrosyl-tRNA(Tyr) + 14 L-Alanyl-tRNA(Ala) + 14 L-Arginyl-tRNA(Arg) + 10 L-Asparaginyl-tRNA(Asn) + 4 L-Cysteinyl-tRNA(Cys) + 10 L-Glutaminyl-tRNA(Gln) + 21 Glycyl-tRNA(Gly) + 2 L-Histidyl-tRNA(His) + 20 L-Isoleucyl-tRNA(Ile) + 28 L-Leucyl-tRNA(Leu) + 21 L-Lysine-tRNA (Lys) + 7 L-Methionyl-tRNA (Met) + 12 L-Phenylalanyl-tRNA(Phe) + 17 L-Prolyl-tRNA(Pro) + 20 L-Seryl-tRNA(Ser) + 16 L-Threonyl-tRNA(Thr) + 3 L-Tryptophanyl-tRNA(Trp) + 23 L-Valyl-tRNA(Val) + 12 L-Aspartyl-tRNA(Asp) + 27 L-Glutamyl-tRNA(Glu) => 1158 H+ + 1158 Phosphate + 579 ADP + 579 GDP + 8 tRNA(Tyr) + 14 tRNA(Ala) + 14 tRNA(Arg) + 10 tRNA(Asn) + 4 tRNA(Cys) + 10 tRNA(Gln) + 21 tRNA(Gly) + 2 tRNA(His) + 20 tRNA(Ile) + 28 tRNA(Leu) + 21 tRNA(Lys) + 7 tRNA(Met) + 12 tRNA(Phe) + 17 tRNA(Pro) + 20 tRNA(Ser) + 16 tRNA(Thr) + 3 tRNA(Trp) + 23 tRNA(Val) + 12 tRNA(Asp) + 27 tRNA (Glu) + PAS_chr4_0940_peptide | cytoplasm | - | - | -
r_PAS_chr4_0953_peptide_translation | 506 H2O + 253 ATP + 253 GTP + 5 L-Tyrosyl-tRNA(Tyr) + 13 L-Alanyl-tRNA(Ala) + L-Arginyl-tRNA(Arg) + 5 L-Asparaginyl-tRNA(Asn) + 2 L-Cysteinyl-tRNA(Cys) + 2 L-Glutaminyl-tRNA(Gln) + 10 Glycyl-tRNA(Gly) + 4 L-Histidyl-tRNA(His) + 6 L-Isoleucyl-tRNA(Ile) + 11 L-Leucyl-tRNA(Leu) + 5 L-Lysine-tRNA (Lys) + 2 L-Methionyl-tRNA (Met) + 5 L-Phenylalanyl-tRNA(Phe) + 3 L-Prolyl-tRNA(Pro) + 10 L-Seryl-tRNA(Ser) + 4 L-Threonyl-tRNA(Thr) + L-Tryptophanyl-tRNA(Trp) + 12 L-Valyl-tRNA(Val) + 8 L-Aspartyl-tRNA(Asp) + 17 L-Glutamyl-tRNA(Glu) => 506 H+ + 506 Phosphate + 253 ADP + 253 GDP + 5 tRNA(Tyr) + 13 tRNA(Ala) + tRNA(Arg) + 5 tRNA(Asn) + 2 tRNA(Cys) + 2 tRNA(Gln) + 10 tRNA(Gly) + 4 tRNA(His) + 6 tRNA(Ile) + 11 tRNA(Leu) + 5 tRNA(Lys) + 2 tRNA(Met) + 5 tRNA(Phe) + 3 tRNA(Pro) + 10 tRNA(Ser) + 4 tRNA(Thr) + tRNA(Trp) + 12 tRNA(Val) + 8 tRNA(Asp) + 17 tRNA (Glu) + PAS_chr4_0953_peptide | cytoplasm | - | - | -
r_PAS_chr4_0960_peptide_translation | 962 H2O + 481 ATP + 481 GTP + 5 L-Tyrosyl-tRNA(Tyr) + 14 L-Alanyl-tRNA(Ala) + 12 L-Arginyl-tRNA(Arg) + 15 L-Asparaginyl-tRNA(Asn) + L-Cysteinyl-tRNA(Cys) + 9 L-Glutaminyl-tRNA(Gln) + 10 Glycyl-tRNA(Gly) + L-Histidyl-tRNA(His) + 20 L-Isoleucyl-tRNA(Ile) + 29 L-Leucyl-tRNA(Leu) + 22 L-Lysine-tRNA (Lys) + 5 L-Methionyl-tRNA (Met) + 8 L-Phenylalanyl-tRNA(Phe) + 6 L-Prolyl-tRNA(Pro) + 17 L-Seryl-tRNA(Ser) + 8 L-Threonyl-tRNA(Thr) + 3 L-Tryptophanyl-tRNA(Trp) + 17 L-Valyl-tRNA(Val) + 18 L-Aspartyl-tRNA(Asp) + 20 L-Glutamyl-tRNA(Glu) => 962 H+ + 962 Phosphate + 481 ADP + 481 GDP + 5 tRNA(Tyr) + 14 tRNA(Ala) + 12 tRNA(Arg) + 15 tRNA(Asn) + tRNA(Cys) + 9 tRNA(Gln) + 10 tRNA(Gly) + tRNA(His) + 20 tRNA(Ile) + 29 tRNA(Leu) + 22 tRNA(Lys) + 5 tRNA(Met) + 8 tRNA(Phe) + 6 tRNA(Pro) + 17 tRNA(Ser) + 8 tRNA(Thr) + 3 tRNA(Trp) + 17 tRNA(Val) + 18 tRNA(Asp) + 20 tRNA (Glu) + PAS_chr4_0960_peptide | cytoplasm | - | - | -
r_PAS_chr4_0968_peptide_translation | 1390 H2O + 695 ATP + 695 GTP + 8 L-Tyrosyl-tRNA(Tyr) + 13 L-Alanyl-tRNA(Ala) + 19 L-Arginyl-tRNA(Arg) + 30 L-Asparaginyl-tRNA(Asn) + 7 L-Cysteinyl-tRNA(Cys) + 13 L-Glutaminyl-tRNA(Gln) + 17 Glycyl-tRNA(Gly) + 11 L-Histidyl-tRNA(His) + 24 L-Isoleucyl-tRNA(Ile) + 46 L-Leucyl-tRNA(Leu) + 28 L-Lysine-tRNA (Lys) + 6 L-Methionyl-tRNA (Met) + 13 L-Phenylalanyl-tRNA(Phe) + 10 L-Prolyl-tRNA(Pro) + 18 L-Seryl-tRNA(Ser) + 16 L-Threonyl-tRNA(Thr) + 2 L-Tryptophanyl-tRNA(Trp) + 27 L-Valyl-tRNA(Val) + 16 L-Aspartyl-tRNA(Asp) + 23 L-Glutamyl-tRNA(Glu) => 1390 H+ + 1390 Phosphate + 695 ADP + 695 GDP + 8 tRNA(Tyr) + 13 tRNA(Ala) + 19 tRNA(Arg) + 30 tRNA(Asn) + 7 tRNA(Cys) + 13 tRNA(Gln) + 17 tRNA(Gly) + 11 tRNA(His) + 24 tRNA(Ile) + 46 tRNA(Leu) + 28 tRNA(Lys) + 6 tRNA(Met) + 13 tRNA(Phe) + 10 tRNA(Pro) + 18 tRNA(Ser) + 16 tRNA(Thr) + 2 tRNA(Trp) + 27 tRNA(Val) + 16 tRNA(Asp) + 23 tRNA (Glu) + PAS_chr4_0968_peptide | cytoplasm | - | - | -
r_PAS_chr4_0974_peptide_translation | 1546 H2O + 773 ATP + 773 GTP + 12 L-Tyrosyl-tRNA(Tyr) + 37 L-Alanyl-tRNA(Ala) + 15 L-Arginyl-tRNA(Arg) + 16 L-Asparaginyl-tRNA(Asn) + L-Cysteinyl-tRNA(Cys) + 17 L-Glutaminyl-tRNA(Gln) + 25 Glycyl-tRNA(Gly) + 11 L-Histidyl-tRNA(His) + 21 L-Isoleucyl-tRNA(Ile) + 41 L-Leucyl-tRNA(Leu) + 28 L-Lysine-tRNA (Lys) + 5 L-Methionyl-tRNA (Met) + 13 L-Phenylalanyl-tRNA(Phe) + 21 L-Prolyl-tRNA(Pro) + 30 L-Seryl-tRNA(Ser) + 15 L-Threonyl-tRNA(Thr) + 7 L-Tryptophanyl-tRNA(Trp) + 28 L-Valyl-tRNA(Val) + 28 L-Aspartyl-tRNA(Asp) + 15 L-Glutamyl-tRNA(Glu) => 1546 H+ + 1546 Phosphate + 773 ADP + 773 GDP + 12 tRNA(Tyr) + 37 tRNA(Ala) + 15 tRNA(Arg) + 16 tRNA(Asn) + tRNA(Cys) + 17 tRNA(Gln) + 25 tRNA(Gly) + 11 tRNA(His) + 21 tRNA(Ile) + 41 tRNA(Leu) + 28 tRNA(Lys) + 5 tRNA(Met) + 13 tRNA(Phe) + 21 tRNA(Pro) + 30 tRNA(Ser) + 15 tRNA(Thr) + 7 tRNA(Trp) + 28 tRNA(Val) + 28 tRNA(Asp) + 15 tRNA (Glu) + PAS_chr4_0974_peptide | cytoplasm | - | - | -
r_PAS_chr4_0988_peptide_translation | 1174 H2O + 587 ATP + 587 GTP + 13 L-Tyrosyl-tRNA(Tyr) + 30 L-Alanyl-tRNA(Ala) + 9 L-Arginyl-tRNA(Arg) + 23 L-Asparaginyl-tRNA(Asn) + 6 L-Cysteinyl-tRNA(Cys) + 7 L-Glutaminyl-tRNA(Gln) + 21 Glycyl-tRNA(Gly) + 3 L-Histidyl-tRNA(His) + 21 L-Isoleucyl-tRNA(Ile) + 19 L-Leucyl-tRNA(Leu) + 15 L-Lysine-tRNA (Lys) + 5 L-Methionyl-tRNA (Met) + 9 L-Phenylalanyl-tRNA(Phe) + 11 L-Prolyl-tRNA(Pro) + 29 L-Seryl-tRNA(Ser) + 14 L-Threonyl-tRNA(Thr) + 5 L-Tryptophanyl-tRNA(Trp) + 25 L-Valyl-tRNA(Val) + 14 L-Aspartyl-tRNA(Asp) + 14 L-Glutamyl-tRNA(Glu) => 1174 H+ + 1174 Phosphate + 587 ADP + 587 GDP + 13 tRNA(Tyr) + 30 tRNA(Ala) + 9 tRNA(Arg) + 23 tRNA(Asn) + 6 tRNA(Cys) + 7 tRNA(Gln) + 21 tRNA(Gly) + 3 tRNA(His) + 21 tRNA(Ile) + 19 tRNA(Leu) + 15 tRNA(Lys) + 5 tRNA(Met) + 9 tRNA(Phe) + 11 tRNA(Pro) + 29 tRNA(Ser) + 14 tRNA(Thr) + 5 tRNA(Trp) + 25 tRNA(Val) + 14 tRNA(Asp) + 14 tRNA (Glu) + PAS_chr4_0988_peptide | cytoplasm | - | - | -
r_PAS_chr4_0990_peptide_translation | 1830 H2O + 915 ATP + 915 GTP + 13 L-Tyrosyl-tRNA(Tyr) + 24 L-Alanyl-tRNA(Ala) + 8 L-Arginyl-tRNA(Arg) + 36 L-Asparaginyl-tRNA(Asn) + L-Cysteinyl-tRNA(Cys) + 15 L-Glutaminyl-tRNA(Gln) + 9 Glycyl-tRNA(Gly) + 8 L-Histidyl-tRNA(His) + 26 L-Isoleucyl-tRNA(Ile) + 80 L-Leucyl-tRNA(Leu) + 43 L-Lysine-tRNA (Lys) + 3 L-Methionyl-tRNA (Met) + 15 L-Phenylalanyl-tRNA(Phe) + 12 L-Prolyl-tRNA(Pro) + 31 L-Seryl-tRNA(Ser) + 26 L-Threonyl-tRNA(Thr) + 8 L-Tryptophanyl-tRNA(Trp) + 37 L-Valyl-tRNA(Val) + 31 L-Aspartyl-tRNA(Asp) + 31 L-Glutamyl-tRNA(Glu) => 1830 H+ + 1830 Phosphate + 915 ADP + 915 GDP + 13 tRNA(Tyr) + 24 tRNA(Ala) + 8 tRNA(Arg) + 36 tRNA(Asn) + tRNA(Cys) + 15 tRNA(Gln) + 9 tRNA(Gly) + 8 tRNA(His) + 26 tRNA(Ile) + 80 tRNA(Leu) + 43 tRNA(Lys) + 3 tRNA(Met) + 15 tRNA(Phe) + 12 tRNA(Pro) + 31 tRNA(Ser) + 26 tRNA(Thr) + 8 tRNA(Trp) + 37 tRNA(Val) + 31 tRNA(Asp) + 31 tRNA (Glu) + PAS_chr4_0990_peptide | cytoplasm | - | - | -
r_PAS_chr4_0994_peptide_translation | 2306 H2O + 1153 ATP + 1153 GTP + 18 L-Tyrosyl-tRNA(Tyr) + 30 L-Alanyl-tRNA(Ala) + 28 L-Arginyl-tRNA(Arg) + 21 L-Asparaginyl-tRNA(Asn) + 9 L-Cysteinyl-tRNA(Cys) + 19 L-Glutaminyl-tRNA(Gln) + 48 Glycyl-tRNA(Gly) + 20 L-Histidyl-tRNA(His) + 36 L-Isoleucyl-tRNA(Ile) + 60 L-Leucyl-tRNA(Leu) + 32 L-Lysine-tRNA (Lys) + 14 L-Methionyl-tRNA (Met) + 15 L-Phenylalanyl-tRNA(Phe) + 21 L-Prolyl-tRNA(Pro) + 47 L-Seryl-tRNA(Ser) + 28 L-Threonyl-tRNA(Thr) + 6 L-Tryptophanyl-tRNA(Trp) + 49 L-Valyl-tRNA(Val) + 33 L-Aspartyl-tRNA(Asp) + 42 L-Glutamyl-tRNA(Glu) => 2306 H+ + 2306 Phosphate + 1153 ADP + 1153 GDP + 18 tRNA(Tyr) + 30 tRNA(Ala) + 28 tRNA(Arg) + 21 tRNA(Asn) + 9 tRNA(Cys) + 19 tRNA(Gln) + 48 tRNA(Gly) + 20 tRNA(His) + 36 tRNA(Ile) + 60 tRNA(Leu) + 32 tRNA(Lys) + 14 tRNA(Met) + 15 tRNA(Phe) + 21 tRNA(Pro) + 47 tRNA(Ser) + 28 tRNA(Thr) + 6 tRNA(Trp) + 49 tRNA(Val) + 33 tRNA(Asp) + 42 tRNA (Glu) + PAS_chr4_0994_peptide | cytoplasm | - | - | -
r_PAS_chr4_0996_peptide_translation | 722 H2O + 361 ATP + 361 GTP + 7 L-Tyrosyl-tRNA(Tyr) + 11 L-Alanyl-tRNA(Ala) + 6 L-Arginyl-tRNA(Arg) + 6 L-Asparaginyl-tRNA(Asn) + 2 L-Cysteinyl-tRNA(Cys) + 6 L-Glutaminyl-tRNA(Gln) + 14 Glycyl-tRNA(Gly) + 5 L-Histidyl-tRNA(His) + 15 L-Isoleucyl-tRNA(Ile) + 12 L-Leucyl-tRNA(Leu) + 14 L-Lysine-tRNA (Lys) + 4 L-Methionyl-tRNA (Met) + 9 L-Phenylalanyl-tRNA(Phe) + 12 L-Prolyl-tRNA(Pro) + 8 L-Seryl-tRNA(Ser) + 10 L-Threonyl-tRNA(Thr) + 2 L-Tryptophanyl-tRNA(Trp) + 13 L-Valyl-tRNA(Val) + 11 L-Aspartyl-tRNA(Asp) + 13 L-Glutamyl-tRNA(Glu) => 722 H+ + 722 Phosphate + 361 ADP + 361 GDP + 7 tRNA(Tyr) + 11 tRNA(Ala) + 6 tRNA(Arg) + 6 tRNA(Asn) + 2 tRNA(Cys) + 6 tRNA(Gln) + 14 tRNA(Gly) + 5 tRNA(His) + 15 tRNA(Ile) + 12 tRNA(Leu) + 14 tRNA(Lys) + 4 tRNA(Met) + 9 tRNA(Phe) + 12 tRNA(Pro) + 8 tRNA(Ser) + 10 tRNA(Thr) + 2 tRNA(Trp) + 13 tRNA(Val) + 11 tRNA(Asp) + 13 tRNA (Glu) + PAS_chr4_0996_peptide | cytoplasm | - | - | -
sec_Sgt2_Get4_Get5_complex_formation | PAS_chr1-4_0113_folding + PAS_chr3_0280_folding + PAS_chr2-1_0076_folding => sec_Sgt2_Get4_Get5_complex | cytoplasm | - | - | -
sec_Sec12p_Sar1p_Sec23p_Sec24p_Emp24p_Erp1p_Erp2p_Erv25p_Bos1p_Bet1p_complex_formation | PAS_chr4_0606_folding [endoplasmic reticulum membrane] + PAS_chr1-1_0180_folding [cytoplasm] + PAS_chr4_0600_folding [cytoplasm] + PAS_chr3_0614_folding [cytoplasm] + PAS_chr2-1_0633_folding [endoplasmic reticulum membrane] + PAS_chr2-1_0564_folding [endoplasmic reticulum membrane] + PAS_chr3_0685_folding [endoplasmic reticulum membrane] + PAS_chr3_1259_folding [endoplasmic reticulum membrane] + PAS_chr1-3_0161_folding [endoplasmic reticulum membrane] + PAS_chr2-2_0453_folding [Golgi membrane] => sec_Sec12p_Sar1p_Sec23p_Sec24p_Emp24p_Erp1p_Erp2p_Erv25p_Bos1p_Bet1p_complex [endoplasmic reticulum membrane] | several | - | - | -
sec_Sec12p_Sar1p_Shl23p_Lst1p_Emp24p_Erp1p_Erp2p_Erv25p_Bos1p_Bet1p_complex_formation | PAS_chr4_0606_folding [endoplasmic reticulum membrane] + PAS_chr1-1_0180_folding [cytoplasm] + PAS_chr2-1_0633_folding [endoplasmic reticulum membrane] + PAS_chr2-1_0564_folding [endoplasmic reticulum membrane] + PAS_chr3_0685_folding [endoplasmic reticulum membrane] + PAS_chr3_1259_folding [endoplasmic reticulum membrane] + PAS_chr1-3_0161_folding [endoplasmic reticulum membrane] + PAS_chr2-2_0453_folding [Golgi membrane] + PAS_chr1-1_0048_folding [cytoplasm] + PAS_chr4_0484_folding [cytoplasm] => sec_Sec12p_Sar1p_Shl23p_Lst1p_Emp24p_Erp1p_Erp2p_Erv25p_Bos1p_Bet1p_complex [endoplasmic reticulum membrane] | several | - | - | -
AT250_GQ_6805290_co_translation_TC_sec_SRPC_complex: AT250_GQ_6805290 signal peptide recognition | AT250_GQ_6805290_peptide => AT250_GQ_6805290_translocate_1 | cytoplasm | - | - | -
AT250_GQ_6805290_co_translation_TC_sec_SRC_complex: AT250_GQ_6805290 signal peptide recognition | AT250_GQ_6805290_translocate_1 => AT250_GQ_6805290_translocate_2 | cytoplasm | - | - | -
AT250_GQ_6805290_co_translation_TC_sec_SEC61C_complex: Biding of AT250_GQ_6805290-SRPC-SRC to the translocator SEC61C SRCPC and SRC dissociation | 2 H2O + 2 GTP + AT250_GQ_6805290_translocate_2 => H+ + 2 Phosphate + 2 GDP + AT250_GQ_6805290_translocate_3 | cytoplasm | - | - | -
AT250_GQ_6805290_co_translation_TC_sec_SSH1C_complex: Biding of AT250_GQ_6805290-SRPC-SRC to the translocator SEC61C alternative SRCPC and SRC dissociation | 2 H2O + 2 GTP + AT250_GQ_6805290_translocate_2 => H+ + 2 Phosphate + 2 GDP + AT250_GQ_6805290_translocate_3 | cytoplasm | - | - | -
AT250_GQ_6805290_ERNG_NG_sec_OSTC_complex: AT250_GQ_6805290_ERNG_NG_OSTC_complex ER N-glycosylation | 8 (Glc)3(GlcNAc)2(Man)9(PP-Dol)1 + AT250_GQ_6805290 => 8 Dolichyl phosphate + AT250_GQ_6805290_G3M9 | endoplasmic reticulum | - | - | -
AT250_GQ_6805290_ERNG_FLI_NG_sec_Cwh41p_complex: AT250_GQ_6805290_ERNG_FLI_NG_Cwh41p_complex ER Glycan trimming I | 8 H2O + AT250_GQ_6805290_G3M9 => 8 D-Glucose + AT250_GQ_6805290_G2M9 | endoplasmic reticulum | - | - | -
AT250_GQ_6805290_ERNG_FLII_NG_sec_Rot2p_complex: AT250_GQ_6805290_ERNG_FLII_NG_Rot2p_complex ER Glycan trimming II | 8 H2O + AT250_GQ_6805290_G2M9 => 8 D-Glucose + AT250_GQ_6805290_G1M9 | endoplasmic reticulum | - | - | -
AT250_GQ_6805290_ERNG_FLIII_NG_sec_Rot2p_complex: AT250_GQ_6805290_ERNG_FLIII_NG_Rot2p_complex ER Glycan trimming III | 8 H2O + AT250_GQ_6805290_G1M9 => 8 D-Glucose + AT250_GQ_6805290_M9 | endoplasmic reticulum | - | - | -
AT250_GQ_6805290_ERNG_FLIV_NG_sec_Mns1p_complex: AT250_GQ_6805290_ERNG_FLIV_NG_Mns1p_complex ER demanosylation I | 8 H2O + AT250_GQ_6805290_M9 => 8 D-Mannose + AT250_GQ_6805290_M8 | endoplasmic reticulum | - | - | -
AT250_GQ_6805290_COPII_TransM_ERGL1B_sec_Sec12p_Sar1p_Sec23p_Sec24p_Bet1p_Bos1p_complex: AT250_GQ_6805290_M8_COPII_TransM_ERGL1B_sec_Sec12p_Sar1p_Sec23p_Sec24p_Bet1p_Bos1p_complex Pre budding complex forming for soluble proteins | H2O + GTP + AT250_GQ_6805290_M8 => Phosphate + H+ + GDP + AT250_GQ_6805290_M8_COP_coated | endoplasmic reticulum | - | - | -
AT250_GQ_6805290_COPII_TransM_ERGL1B_sec_Sec12p_Sar1p_Shl23p_Lst1p_Bet1p_Bos1p_complex: AT250_GQ_6805290_M8_COPII_TransM_ERGL1B_sec_Sec12p_Sar1p_Shl23p_Lst1p_Bet1p_Bos1p_complex Pre budding complex forming for soluble proteins | H2O + GTP + AT250_GQ_6805290_M8 => Phosphate + H+ + GDP + AT250_GQ_6805290_M8_COP_coated | endoplasmic reticulum | - | - | -
AT250_GQ_6805290_misfold_ERAD_sec_Kar2p_complex: AT250 GQ 6805290 M9 ERAD misfold sec Kar2p complex | 21 ATP + 21 H2O + AT250_GQ_6805290_M9 => 21 ADP + 21 Phosphate + 21 H+ + AT250_GQ_6805290_M9_misf | endoplasmic reticulum | - | - | -
AT250_GQ_6805290_ERAD2B: AT250 GQ 6805290 M9 ERAD2B | AT250_GQ_6805290_M9_misf => AT250_GQ_6805290_M9_misf_G1 | endoplasmic reticulum | - | - | -
AT250_GQ_6805290_ERAD3A_sec_Mns1p_complex: AT250_GQ_6805290_M9_ER demanosylation_s_ERAD3A_sec_Mns1p_complex | 8 H2O + AT250_GQ_6805290_M9_misf_G1 => 8 D-Mannose + AT250_GQ_6805290_M9_misf_G2 | endoplasmic reticulum | - | - | -
AT250_GQ_6805290_ERAD4A_sec_Mnl1p_Pdi1p_complex: AT250_GQ_6805290_M9_ERNG_FL_NG_Htm1p_Pdi1P complex ER demanosylation | 8 H2O + AT250_GQ_6805290_M9_misf_G2 => 8 D-Mannose + AT250_GQ_6805290_M9_misf_G3 | endoplasmic reticulum | - | - | -
AT250_GQ_6805290_ERAD5B: AT250 GQ 6805290 M9 GPImisfoldII | AT250_GQ_6805290_M9_misf_G3 => AT250_GQ_6805290_M9_misf_G4 | endoplasmic reticulum | - | - | -
AT250_GQ_6805290_ERADM_sec_Ubc6p_Ubc7p_Hrd1p_Hrd3p_Der1p_complex: AT250 GQ 6805290 M9 sec Ubc6p Ubc7p Hrd1p Hrd3p Der1p complex | AT250_GQ_6805290_M9_misf_G4 => AT250_GQ_6805290_M9_misf_G5 | endoplasmic reticulum | - | - | -
AT250_GQ_6805290_ERADM2_sec_Ubc6p_Ubc7p_Doa10p_complex: AT250 GQ 6805290 M9 ERADM2 sec Ubc6p Ubc7p Doa10p complex | AT250_GQ_6805290_M9_misf_G4 => AT250_GQ_6805290_M9_misf_G5 | endoplasmic reticulum | - | - | -
AT250_GQ_6805290_cycle_accumulation: AT250 GQ 6805290 M9 cycle accumulation | AT250_GQ_6805290_M9_misf => AT250_GQ_6805290_M9_misf2 | endoplasmic reticulum | - | - | -
AT250_GQ_6805290_cycle_accumulation_sec_acc_Kar2p_complex: AT250 GQ 6805290 M9 cycle accumulation sec acc kar2p complex | 210 ATP + 210 H2O + AT250_GQ_6805290_M9_misf2 => 210 ADP + 210 Phosphate + 210 H+ + AT250_GQ_6805290_M9_misfolding_acc | endoplasmic reticulum | - | - | -
PAS_FragB_0027_Post_translation_PSTA_sec_RAC_complex | PAS_FragB_0027_peptide => PAS_FragB_0027_translocate_1 | cytoplasm | - | - | -
PAS_FragB_0027_Post_translation_PSTA_sec_Ssa1_Ydj1_Snl1_complex | H2O + ATP + PAS_FragB_0027_translocate_1 => H+ + Phosphate + ADP + PAS_FragB_0027_translocate_2 | cytoplasm | - | - | -
PAS_FragB_0027_Post_translation_PSTA_sec_SEC61SEC63C_complex | PAS_FragB_0027_translocate_2 => PAS_FragB_0027_translocate_3 | cytoplasm | - | - | -
PAS_FragB_0027_ERNG_NG_sec_OSTC_complex: PAS_FragB_0027_ERNG_NG_OSTC_complex ER N-glycosylation | (Glc)3(GlcNAc)2(Man)9(PP-Dol)1 + PAS_FragB_0027 => Dolichyl phosphate + PAS_FragB_0027_G3M9 | endoplasmic reticulum | - | - | -
PAS_FragB_0027_ERNG_FLI_NG_sec_Cwh41p_complex: PAS_FragB_0027_ERNG_FLI_NG_Cwh41p_complex ER Glycan trimming I | H2O + PAS_FragB_0027_G3M9 => D-Glucose + PAS_FragB_0027_G2M9 | endoplasmic reticulum | - | - | -
PAS_FragB_0027_ERNG_FLII_NG_sec_Rot2p_complex: PAS_FragB_0027_ERNG_FLII_NG_Rot2p_complex ER Glycan trimming II | H2O + PAS_FragB_0027_G2M9 => D-Glucose + PAS_FragB_0027_G1M9 | endoplasmic reticulum | - | - | -
PAS_FragB_0027_ERNG_FLIII_NG_sec_Rot2p_complex: PAS_FragB_0027_ERNG_FLIII_NG_Rot2p_complex ER Glycan trimming III | H2O + PAS_FragB_0027_G1M9 => D-Glucose + PAS_FragB_0027_M9 | endoplasmic reticulum | - | - | -
PAS_FragB_0027_ERNG_FLIV_NG_sec_Mns1p_complex: PAS_FragB_0027_ERNG_FLIV_NG_Mns1p_complex ER demanosylation I | H2O + PAS_FragB_0027_M9 => D-Mannose + PAS_FragB_0027_M8 | endoplasmic reticulum | - | - | -
PAS_FragB_0027_COPII_normal_ERGL1A_sec_Sec12p_Sar1p_Sec23p_Sec24p_Erv29p_Bet1p_Bos1p_complex: PAS_FragB_0027_M8_s_COPII_normal_ERGL1A_sec_Sec12p_Sar1p_Sec23p_Sec24p_Erv29p_Bet1p_Bos1p_complex Pre budding complex forming for soluble proteins | H2O + GTP + PAS_FragB_0027_M8 => Phosphate + H+ + GDP + PAS_FragB_0027_M8_COP_coated | endoplasmic reticulum | - | - | -
PAS_FragB_0027_COPII_normal_ERGL1A_sec_Sec12p_Sar1p_Shl23p_Lst1p_Erv29p_Bet1p_Bos1p_complex: PAS_FragB_0027_M8_s_COPII_normal_ERGL1A_sec_Sec12p_Sar1p_Shl23p_Lst1p_Erv29p_Bet1p_Bos1p_complex Pre budding complex forming for soluble proteins | H2O + GTP + PAS_FragB_0027_M8 => Phosphate + H+ + GDP + PAS_FragB_0027_M8_COP_coated | endoplasmic reticulum | - | - | -
PAS_FragB_0027_misfold_ERAD_sec_Kar2p_complex: PAS FragB 0027 M9 ERAD misfold sec Kar2p complex | 23 ATP + 23 H2O + PAS_FragB_0027_M9 => 23 ADP + 23 Phosphate + 23 H+ + PAS_FragB_0027_M9_misf | endoplasmic reticulum | - | - | -
PAS_FragB_0027_ERAD2B: PAS FragB 0027 M9 ERAD2B | PAS_FragB_0027_M9_misf => PAS_FragB_0027_M9_misf_G1 | endoplasmic reticulum | - | - | -
PAS_FragB_0027_ERAD3A_sec_Mns1p_complex: PAS_FragB_0027_M9_ER demanosylation_s_ERAD3A_sec_Mns1p_complex | H2O + PAS_FragB_0027_M9_misf_G1 => D-Mannose + PAS_FragB_0027_M9_misf_G2 | endoplasmic reticulum | - | - | -
PAS_FragB_0027_ERAD4A_sec_Mnl1p_Pdi1p_complex: PAS_FragB_0027_M9_ERNG_FL_NG_Htm1p_Pdi1P complex ER demanosylation | H2O + PAS_FragB_0027_M9_misf_G2 => D-Mannose + PAS_FragB_0027_M9_misf_G3 | endoplasmic reticulum | - | - | -
PAS_FragB_0027_ERAD5B: PAS FragB 0027 M9 GPImisfoldII | PAS_FragB_0027_M9_misf_G3 => PAS_FragB_0027_M9_misf_G4 | endoplasmic reticulum | - | - | -
PAS_FragB_0027_ERADL_sec_Ubc6p_Ubc7p_Yos9p_Hrd1p_Hrd3p_Der1p_Usa1p_complex: PAS_FragB_0027_M9_Survaliancecplx formation of misfoled protein_Yos9p_Hrd3p_Hrd1p_Usa1p_Der1p | PAS_FragB_0027_M9_misf_G4 => PAS_FragB_0027_M9_misf_G5 | endoplasmic reticulum | - | - | -
PAS_FragB_0027_cycle_accumulation: PAS FragB 0027 M9 cycle accumulation | PAS_FragB_0027_M9_misf => PAS_FragB_0027_M9_misf2 | endoplasmic reticulum | - | - | -
PAS_FragB_0027_cycle_accumulation_sec_acc_Kar2p_complex: PAS FragB 0027 M9 cycle accumulation sec acc kar2p complex | 230 ATP + 230 H2O + PAS_FragB_0027_M9_misf2 => 230 ADP + 230 Phosphate + 230 H+ + PAS_FragB_0027_M9_misfolding_acc | endoplasmic reticulum | - | - | -
PAS_FragB_0049_folding_c: PAS_FragB_0049 folding into c | PAS_FragB_0049_peptide => PAS_FragB_0049_folding | cytoplasm | - | - | -
PAS_FragB_0049_misfold_c: PAS_FragB_0049 Misfolding | PAS_FragB_0049_folding => PAS_FragB_0049_misfolding | cytoplasm | - | - | -
PAS_FragB_0049_degradation_misfolding_c: PAS_FragB_0049 Misfolding | PAS_FragB_0049_misfolding => PAS_FragB_0049_subunit | cytoplasm | - | - | -
r_PAS_FragB_0049_subunit_degradation | 971 H2O + 971 ATP + PAS_FragB_0049_subunit => 971 H+ + 971 Phosphate + 50 L-Glutamine + 50 L-Glutamate + 971 ADP + 12 L-Methionine + 82 L-Serine + 41 L-Alanine + 47 L-Aspartate + 25 Glycine + 35 L-Asparagine + 33 L-Arginine + 4 L-Tryptophan + 17 L-Phenylalanine + 39 L-Lysine + 35 L-Tyrosine + 37 L-Threonine + 9 L-Cysteine + 51 L-Leucine + 25 L-Histidine + 39 L-Valine + 76 L-Proline + 41 L-Isoleucine | cytoplasm | - | - | -
PAS_FragB_0071_Post_translation_PSTA_sec_RAC_complex | PAS_FragB_0071_peptide => PAS_FragB_0071_translocate_1 | cytoplasm | - | - | -
PAS_FragB_0071_Post_translation_PSTA_sec_Ssa1_Ydj1_Snl1_complex | H2O + ATP + PAS_FragB_0071_translocate_1 => H+ + Phosphate + ADP + PAS_FragB_0071_translocate_2 | cytoplasm | - | - | -
PAS_FragB_0071_Post_translation_PSTA_sec_SEC61SEC63C_complex | PAS_FragB_0071_translocate_2 => PAS_FragB_0071_translocate_3 | cytoplasm | - | - | -
PAS_chr1-1_0011_Post_translation_PSTA_sec_RAC_complex | PAS_chr1-1_0011_peptide => PAS_chr1-1_0011_translocate_1 | cytoplasm | - | - | -
PAS_chr1-1_0011_Post_translation_PSTA_sec_Ssa1_Ydj1_Snl1_complex | H2O + ATP + PAS_chr1-1_0011_translocate_1 => H+ + Phosphate + ADP + PAS_chr1-1_0011_translocate_2 | cytoplasm | - | - | -
PAS_chr1-1_0011_Post_translation_PSTA_sec_SEC61SEC63C_complex | PAS_chr1-1_0011_translocate_2 => PAS_chr1-1_0011_translocate_3 | cytoplasm | - | - | -
PAS_chr1-1_0023_Post_translation_PSTA_sec_RAC_complex | PAS_chr1-1_0023_peptide => PAS_chr1-1_0023_translocate_1 | cytoplasm | - | - | -
PAS_chr1-1_0023_Post_translation_PSTA_sec_Ssa1_Ydj1_Snl1_complex | H2O + ATP + PAS_chr1-1_0023_translocate_1 => H+ + Phosphate + ADP + PAS_chr1-1_0023_translocate_2 | cytoplasm | - | - | -
PAS_chr1-1_0023_Post_translation_PSTA_sec_SEC61SEC63C_complex | PAS_chr1-1_0023_translocate_2 => PAS_chr1-1_0023_translocate_3 | cytoplasm | - | - | -
PAS_chr1-1_0035_Post_translation_PSTA_sec_RAC_complex | PAS_chr1-1_0035_peptide => PAS_chr1-1_0035_translocate_1 | cytoplasm | - | - | -
PAS_chr1-1_0035_Post_translation_PSTA_sec_Ssa1_Ydj1_Snl1_complex | H2O + ATP + PAS_chr1-1_0035_translocate_1 => H+ + Phosphate + ADP + PAS_chr1-1_0035_translocate_2 | cytoplasm | - | - | -
PAS_chr1-1_0035_Post_translation_PSTA_sec_SEC61SEC63C_complex | PAS_chr1-1_0035_translocate_2 => PAS_chr1-1_0035_translocate_3 | cytoplasm | - | - | -
PAS_chr1-1_0036_folding_c: PAS_chr1-1_0036 folding into c | PAS_chr1-1_0036_peptide => PAS_chr1-1_0036_folding | cytoplasm | - | - | -
PAS_chr1-1_0036_misfold_c: PAS_chr1-1_0036 Misfolding | PAS_chr1-1_0036_folding => PAS_chr1-1_0036_misfolding | cytoplasm | - | - | -
PAS_chr1-1_0036_degradation_misfolding_c: PAS_chr1-1_0036 Misfolding | PAS_chr1-1_0036_misfolding => PAS_chr1-1_0036_subunit | cytoplasm | - | - | -
r_PAS_chr1-1_0036_subunit_degradation | 690 H2O + 690 ATP + PAS_chr1-1_0036_subunit => 690 H+ + 690 Phosphate + 18 L-Glutamine + 50 L-Glutamate + 690 ADP + 3 L-Methionine + 38 L-Serine + 47 L-Alanine + 33 L-Aspartate + 36 Glycine + 22 L-Asparagine + 21 L-Arginine + 23 L-Phenylalanine + 35 L-Lysine + 12 L-Tyrosine + 35 L-Threonine + 2 L-Cysteine + 44 L-Leucine + 8 L-Histidine + 46 L-Valine + 19 L-Proline + 40 L-Isoleucine | cytoplasm | - | - | -
PAS_chr1-1_0048_folding_c: PAS_chr1-1_0048 folding into c | PAS_chr1-1_0048_peptide => PAS_chr1-1_0048_folding | cytoplasm | - | - | -
PAS_chr1-1_0048_misfold_c: PAS_chr1-1_0048 Misfolding | PAS_chr1-1_0048_folding => PAS_chr1-1_0048_misfolding | cytoplasm | - | - | -
PAS_chr1-1_0048_degradation_misfolding_c: PAS_chr1-1_0048 Misfolding | PAS_chr1-1_0048_misfolding => PAS_chr1-1_0048_subunit | cytoplasm | - | - | -
r_PAS_chr1-1_0048_subunit_degradation | 967 H2O + 967 ATP + PAS_chr1-1_0048_subunit => 967 H+ + 967 Phosphate + 47 L-Glutamine + 42 L-Glutamate + 967 ADP + 16 L-Methionine + 61 L-Serine + 52 L-Alanine + 40 L-Aspartate + 39 Glycine + 24 L-Asparagine + 33 L-Arginine + 5 L-Tryptophan + 43 L-Phenylalanine + 41 L-Lysine + 26 L-Tyrosine + 45 L-Threonine + 15 L-Cysteine + 80 L-Leucine + 15 L-Histidine + 44 L-Valine + 30 L-Proline + 47 L-Isoleucine | cytoplasm | - | - | -
PAS_chr1-1_0084_Post_translation_PSTA_sec_RAC_complex | PAS_chr1-1_0084_peptide => PAS_chr1-1_0084_translocate_1 | cytoplasm | - | - | -
PAS_chr1-1_0084_Post_translation_PSTA_sec_Ssa1_Ydj1_Snl1_complex | H2O + ATP + PAS_chr1-1_0084_translocate_1 => H+ + Phosphate + ADP + PAS_chr1-1_0084_translocate_2 | cytoplasm | - | - | -
PAS_chr1-1_0084_Post_translation_PSTA_sec_SEC61SEC63C_complex | PAS_chr1-1_0084_translocate_2 => PAS_chr1-1_0084_translocate_3 | cytoplasm | - | - | -
PAS_chr1-1_0084_OG_EROG_sec_Pmt2p_Pmt5p_Pmt1p_Pmt6p_Pmt4p_complex: PAS_chr1-1_0084_OG_EROG_Pmt2p_Pmt5p_Pmt1p_Pmt6p_Pmt4p_complex ER O-glycosylation | 2 Dolichyl phosphate D-mannose + PAS_chr1-1_0084 => 2 Dolichyl phosphate + PAS_chr1-1_0084_OG_M1 | endoplasmic reticulum | - | - | -
PAS_chr1-1_0084_misfold_ERAD_sec_Kar2p_complex: PAS chr1-1 0084 OG M1 ERAD misfold sec Kar2p complex | 13 ATP + 13 H2O + PAS_chr1-1_0084_OG_M1 => 13 ADP + 13 Phosphate + 13 H+ + PAS_chr1-1_0084_OG_M1_misf | endoplasmic reticulum | - | - | -
PAS_chr1-1_0084_ERAD2B: PAS chr1-1 0084 OG M1 ERAD2B | PAS_chr1-1_0084_OG_M1_misf => PAS_chr1-1_0084_OG_M1_misf_G1 | endoplasmic reticulum | - | - | -
PAS_chr1-1_0084_ERAD3B: PAS_chr1-1_0084_OG_M1_ER no real function3 | PAS_chr1-1_0084_OG_M1_misf_G1 => PAS_chr1-1_0084_OG_M1_misf_G2 | endoplasmic reticulum | - | - | -
PAS_chr1-1_0084_ERAD4B: PAS_chr1-1_0084_OG_M1_ER no real function4 | PAS_chr1-1_0084_OG_M1_misf_G2 => PAS_chr1-1_0084_OG_M1_misf_G3 | endoplasmic reticulum | - | - | -
PAS_chr1-1_0084_ERAD5B: PAS chr1-1 0084 OG M1 GPImisfoldII | PAS_chr1-1_0084_OG_M1_misf_G3 => PAS_chr1-1_0084_OG_M1_misf_G4 | endoplasmic reticulum | - | - | -
PAS_chr1-1_0084_ERADM_sec_Ubc6p_Ubc7p_Hrd1p_Hrd3p_Der1p_complex: PAS chr1-1 0084 OG M1 sec Ubc6p Ubc7p Hrd1p Hrd3p Der1p complex | PAS_chr1-1_0084_OG_M1_misf_G4 => PAS_chr1-1_0084_OG_M1_misf_G5 | endoplasmic reticulum | - | - | -
PAS_chr1-1_0084_ERADM2_sec_Ubc6p_Ubc7p_Doa10p_complex: PAS chr1-1 0084 OG M1 ERADM2 sec Ubc6p Ubc7p Doa10p complex | PAS_chr1-1_0084_OG_M1_misf_G4 => PAS_chr1-1_0084_OG_M1_misf_G5 | endoplasmic reticulum | - | - | -
PAS_chr1-1_0084_cycle_accumulation: PAS chr1-1 0084 OG M1 cycle accumulation | PAS_chr1-1_0084_OG_M1_misf => PAS_chr1-1_0084_OG_M1_misf2 | endoplasmic reticulum | - | - | -
PAS_chr1-1_0084_cycle_accumulation_sec_acc_Kar2p_complex: PAS chr1-1 0084 OG M1 cycle accumulation sec acc kar2p complex | 130 ATP + 130 H2O + PAS_chr1-1_0084_OG_M1_misf2 => 130 ADP + 130 Phosphate + 130 H+ + PAS_chr1-1_0084_OG_M1_misfolding_acc | endoplasmic reticulum | - | - | -
PAS_chr1-1_0084_COPII_TransM_ERGL1B_sec_Sec12p_Sar1p_Sec23p_Sec24p_Bet1p_Bos1p_complex: PAS_chr1-1_0084_OG_M1_COPII_TransM_ERGL1B_sec_Sec12p_Sar1p_Sec23p_Sec24p_Bet1p_Bos1p_complex Pre budding complex forming for soluble proteins | H2O + GTP + PAS_chr1-1_0084_OG_M1 => Phosphate + H+ + GDP + PAS_chr1-1_0084_OG_M1_COP_coated | endoplasmic reticulum | - | - | -
PAS_chr1-1_0084_COPII_TransM_ERGL1B_sec_Sec12p_Sar1p_Shl23p_Lst1p_Bet1p_Bos1p_complex: PAS_chr1-1_0084_OG_M1_COPII_TransM_ERGL1B_sec_Sec12p_Sar1p_Shl23p_Lst1p_Bet1p_Bos1p_complex Pre budding complex forming for soluble proteins | H2O + GTP + PAS_chr1-1_0084_OG_M1 => Phosphate + H+ + GDP + PAS_chr1-1_0084_OG_M1_COP_coated | endoplasmic reticulum | - | - | -
PAS_chr1-1_0123_Post_translation_PSTA_sec_RAC_complex | PAS_chr1-1_0123_peptide => PAS_chr1-1_0123_translocate_1 | cytoplasm | - | - | -
PAS_chr1-1_0123_Post_translation_PSTA_sec_Ssa1_Ydj1_Snl1_complex | H2O + ATP + PAS_chr1-1_0123_translocate_1 => H+ + Phosphate + ADP + PAS_chr1-1_0123_translocate_2 | cytoplasm | - | - | -
PAS_chr1-1_0123_Post_translation_PSTA_sec_SEC61SEC63C_complex | PAS_chr1-1_0123_translocate_2 => PAS_chr1-1_0123_translocate_3 | cytoplasm | - | - | -
PAS_chr1-1_0123_OG_EROG_sec_Pmt2p_Pmt5p_Pmt1p_Pmt6p_Pmt4p_complex: PAS_chr1-1_0123_OG_EROG_Pmt2p_Pmt5p_Pmt1p_Pmt6p_Pmt4p_complex ER O-glycosylation | Dolichyl phosphate D-mannose + PAS_chr1-1_0123 => Dolichyl phosphate + PAS_chr1-1_0123_OG_M1 | endoplasmic reticulum | - | - | -
PAS_chr1-1_0123_ERNG_NG_sec_OSTC_complex: PAS_chr1-1_0123_OG_M1_ERNG_NG_OSTC_complex ER N-glycosylation | 2 (Glc)3(GlcNAc)2(Man)9(PP-Dol)1 + PAS_chr1-1_0123_OG_M1 => 2 Dolichyl phosphate + PAS_chr1-1_0123_OG_M1_G3M9 | endoplasmic reticulum | - | - | -
PAS_chr1-1_0123_ERNG_FLI_NG_sec_Cwh41p_complex: PAS_chr1-1_0123_OG_M1_ERNG_FLI_NG_Cwh41p_complex ER Glycan trimming I | 2 H2O + PAS_chr1-1_0123_OG_M1_G3M9 => 2 D-Glucose + PAS_chr1-1_0123_OG_M1_G2M9 | endoplasmic reticulum | - | - | -
PAS_chr1-1_0123_ERNG_FLII_NG_sec_Rot2p_complex: PAS_chr1-1_0123_OG_M1_ERNG_FLII_NG_Rot2p_complex ER Glycan trimming II | 2 H2O + PAS_chr1-1_0123_OG_M1_G2M9 => 2 D-Glucose + PAS_chr1-1_0123_OG_M1_G1M9 | endoplasmic reticulum | - | - | -
PAS_chr1-1_0123_ERNG_FLIII_NG_sec_Rot2p_complex: PAS_chr1-1_0123_OG_M1_ERNG_FLIII_NG_Rot2p_complex ER Glycan trimming III | 2 H2O + PAS_chr1-1_0123_OG_M1_G1M9 => 2 D-Glucose + PAS_chr1-1_0123_OG_M1_M9 | endoplasmic reticulum | - | - | -
PAS_chr1-1_0123_ERNG_FLIV_NG_sec_Mns1p_complex: PAS_chr1-1_0123_OG_M1_ERNG_FLIV_NG_Mns1p_complex ER demanosylation I | 2 H2O + PAS_chr1-1_0123_OG_M1_M9 => 2 D-Mannose + PAS_chr1-1_0123_OG_M1_M8 | endoplasmic reticulum | - | - | -
PAS_chr1-1_0123_COPII_TransM_ERGL1B_sec_Sec12p_Sar1p_Sec23p_Sec24p_Bet1p_Bos1p_complex: PAS_chr1-1_0123_OG_M1_M8_COPII_TransM_ERGL1B_sec_Sec12p_Sar1p_Sec23p_Sec24p_Bet1p_Bos1p_complex Pre budding complex forming for soluble proteins | H2O + GTP + PAS_chr1-1_0123_OG_M1_M8 => Phosphate + H+ + GDP + PAS_chr1-1_0123_OG_M1_M8_COP_coated | endoplasmic reticulum | - | - | -
PAS_chr1-1_0123_COPII_TransM_ERGL1B_sec_Sec12p_Sar1p_Shl23p_Lst1p_Bet1p_Bos1p_complex: PAS_chr1-1_0123_OG_M1_M8_COPII_TransM_ERGL1B_sec_Sec12p_Sar1p_Shl23p_Lst1p_Bet1p_Bos1p_complex Pre budding complex forming for soluble proteins | H2O + GTP + PAS_chr1-1_0123_OG_M1_M8 => Phosphate + H+ + GDP + PAS_chr1-1_0123_OG_M1_M8_COP_coated | endoplasmic reticulum | - | - | -
PAS_chr1-1_0123_misfold_ERAD_sec_Kar2p_complex: PAS chr1-1 0123 OG M1 M9 ERAD misfold sec Kar2p complex | 24 ATP + 24 H2O + PAS_chr1-1_0123_OG_M1_M9 => 24 ADP + 24 Phosphate + 24 H+ + PAS_chr1-1_0123_OG_M1_M9_misf | endoplasmic reticulum | - | - | -
PAS_chr1-1_0123_ERAD2B: PAS chr1-1 0123 OG M1 M9 ERAD2B | PAS_chr1-1_0123_OG_M1_M9_misf => PAS_chr1-1_0123_OG_M1_M9_misf_G1 | endoplasmic reticulum | - | - | -
PAS_chr1-1_0123_ERAD3A_sec_Mns1p_complex: PAS_chr1-1_0123_OG_M1_M9_ER demanosylation_s_ERAD3A_sec_Mns1p_complex | 2 H2O + PAS_chr1-1_0123_OG_M1_M9_misf_G1 => 2 D-Mannose + PAS_chr1-1_0123_OG_M1_M9_misf_G2 | endoplasmic reticulum | - | - | -
PAS_chr1-1_0123_ERAD4A_sec_Mnl1p_Pdi1p_complex: PAS_chr1-1_0123_OG_M1_M9_ERNG_FL_NG_Htm1p_Pdi1P complex ER demanosylation | 2 H2O + PAS_chr1-1_0123_OG_M1_M9_misf_G2 => 2 D-Mannose + PAS_chr1-1_0123_OG_M1_M9_misf_G3 | endoplasmic reticulum | - | - | -
PAS_chr1-1_0123_ERAD5B: PAS chr1-1 0123 OG M1 M9 GPImisfoldII | PAS_chr1-1_0123_OG_M1_M9_misf_G3 => PAS_chr1-1_0123_OG_M1_M9_misf_G4 | endoplasmic reticulum | - | - | -
PAS_chr1-1_0123_ERADM_sec_Ubc6p_Ubc7p_Hrd1p_Hrd3p_Der1p_complex: PAS chr1-1 0123 OG M1 M9 sec Ubc6p Ubc7p Hrd1p Hrd3p Der1p complex | PAS_chr1-1_0123_OG_M1_M9_misf_G4 => PAS_chr1-1_0123_OG_M1_M9_misf_G5 | endoplasmic reticulum | - | - | -
PAS_chr1-1_0123_ERADM2_sec_Ubc6p_Ubc7p_Doa10p_complex: PAS chr1-1 0123 OG M1 M9 ERADM2 sec Ubc6p Ubc7p Doa10p complex | PAS_chr1-1_0123_OG_M1_M9_misf_G4 => PAS_chr1-1_0123_OG_M1_M9_misf_G5 | endoplasmic reticulum | - | - | -
PAS_chr1-1_0123_cycle_accumulation: PAS chr1-1 0123 OG M1 M9 cycle accumulation | PAS_chr1-1_0123_OG_M1_M9_misf => PAS_chr1-1_0123_OG_M1_M9_misf2 | endoplasmic reticulum | - | - | -
PAS_chr1-1_0123_cycle_accumulation_sec_acc_Kar2p_complex: PAS chr1-1 0123 OG M1 M9 cycle accumulation sec acc kar2p complex | 240 ATP + 240 H2O + PAS_chr1-1_0123_OG_M1_M9_misf2 => 240 ADP + 240 Phosphate + 240 H+ + PAS_chr1-1_0123_OG_M1_M9_misfolding_acc | endoplasmic reticulum | - | - | -
PAS_chr1-1_0150_folding_c: PAS_chr1-1_0150 folding into c | PAS_chr1-1_0150_peptide => PAS_chr1-1_0150_folding | cytoplasm | - | - | -
PAS_chr1-1_0150_misfold_c: PAS_chr1-1_0150 Misfolding | PAS_chr1-1_0150_folding => PAS_chr1-1_0150_misfolding | cytoplasm | - | - | -
PAS_chr1-1_0150_degradation_misfolding_c: PAS_chr1-1_0150 Misfolding | PAS_chr1-1_0150_misfolding => PAS_chr1-1_0150_subunit | cytoplasm | - | - | -
r_PAS_chr1-1_0150_subunit_degradation | 738 H2O + 738 ATP + PAS_chr1-1_0150_subunit => 738 H+ + 738 Phosphate + 27 L-Glutamine + 36 L-Glutamate + 738 ADP + 13 L-Methionine + 46 L-Serine + 14 L-Alanine + 35 L-Aspartate + 16 Glycine + 53 L-Asparagine + 16 L-Arginine + 3 L-Tryptophan + 26 L-Phenylalanine + 41 L-Lysine + 19 L-Tyrosine + 29 L-Threonine + 5 L-Cysteine + 80 L-Leucine + 12 L-Histidine + 36 L-Valine + 22 L-Proline + 40 L-Isoleucine | cytoplasm | - | - | -
PAS_chr1-1_0180_folding_c: PAS_chr1-1_0180 folding into c | PAS_chr1-1_0180_peptide => PAS_chr1-1_0180_folding | cytoplasm | - | - | -
PAS_chr1-1_0180_misfold_c: PAS_chr1-1_0180 Misfolding | PAS_chr1-1_0180_folding => PAS_chr1-1_0180_misfolding | cytoplasm | - | - | -
PAS_chr1-1_0180_degradation_misfolding_c: PAS_chr1-1_0180 Misfolding | PAS_chr1-1_0180_misfolding => PAS_chr1-1_0180_subunit | cytoplasm | - | - | -
r_PAS_chr1-1_0180_subunit_degradation | 247 H2O + 247 ATP + PAS_chr1-1_0180_subunit => 247 H+ + 247 Phosphate + 7 L-Glutamine + 15 L-Glutamate + 247 ADP + 4 L-Methionine + 9 L-Serine + 9 L-Alanine + 11 L-Aspartate + 14 Glycine + 7 L-Asparagine + 10 L-Arginine + 6 L-Tryptophan + 7 L-Phenylalanine + 11 L-Lysine + 5 L-Tyrosine + 12 L-Threonine + L-Cysteine + 29 L-Leucine + 5 L-Histidine + 15 L-Valine + 6 L-Proline + 8 L-Isoleucine | cytoplasm | - | - | -
PAS_chr1-1_0181_folding_c: PAS_chr1-1_0181 folding into c | PAS_chr1-1_0181_peptide => PAS_chr1-1_0181_folding | cytoplasm | - | - | -
PAS_chr1-1_0181_misfold_c: PAS_chr1-1_0181 Misfolding | PAS_chr1-1_0181_folding => PAS_chr1-1_0181_misfolding | cytoplasm | - | - | -
PAS_chr1-1_0181_degradation_misfolding_c: PAS_chr1-1_0181 Misfolding | PAS_chr1-1_0181_misfolding => PAS_chr1-1_0181_subunit | cytoplasm | - | - | -
r_PAS_chr1-1_0181_subunit_degradation | 1173 H2O + 1173 ATP + PAS_chr1-1_0181_subunit => 1173 H+ + 1173 Phosphate + 21 L-Glutamine + 68 L-Glutamate + 1173 ADP + 4 L-Methionine + 80 L-Serine + 74 L-Alanine + 70 L-Aspartate + 43 Glycine + 46 L-Asparagine + 24 L-Arginine + 19 L-Tryptophan + 39 L-Phenylalanine + 61 L-Lysine + 35 L-Tyrosine + 47 L-Threonine + 5 L-Cysteine + 85 L-Leucine + 18 L-Histidine + 86 L-Valine + 35 L-Proline + 44 L-Isoleucine | cytoplasm | - | - | -
PAS_chr1-1_0237_co_translation_TC_sec_SRPC_complex: PAS_chr1-1_0237 signal peptide recognition | PAS_chr1-1_0237_peptide => PAS_chr1-1_0237_translocate_1 | cytoplasm | - | - | -
PAS_chr1-1_0237_co_translation_TC_sec_SRC_complex: PAS_chr1-1_0237 signal peptide recognition | PAS_chr1-1_0237_translocate_1 => PAS_chr1-1_0237_translocate_2 | cytoplasm | - | - | -
PAS_chr1-1_0237_co_translation_TC_sec_SEC61C_complex: Biding of PAS_chr1-1_0237-SRPC-SRC to the translocator SEC61C SRCPC and SRC dissociation | 2 H2O + 2 GTP + PAS_chr1-1_0237_translocate_2 => H+ + 2 Phosphate + 2 GDP + PAS_chr1-1_0237_translocate_3 | cytoplasm | - | - | -
PAS_chr1-1_0237_co_translation_TC_sec_SSH1C_complex: Biding of PAS_chr1-1_0237-SRPC-SRC to the translocator SEC61C alternative SRCPC and SRC dissociation | 2 H2O + 2 GTP + PAS_chr1-1_0237_translocate_2 => H+ + 2 Phosphate + 2 GDP + PAS_chr1-1_0237_translocate_3 | cytoplasm | - | - | -
PAS_chr1-1_0294_folding_c: PAS_chr1-1_0294 folding into c | PAS_chr1-1_0294_peptide => PAS_chr1-1_0294_folding | cytoplasm | - | - | -
PAS_chr1-1_0294_misfold_c: PAS_chr1-1_0294 Misfolding | PAS_chr1-1_0294_folding => PAS_chr1-1_0294_misfolding | cytoplasm | - | - | -
PAS_chr1-1_0294_degradation_misfolding_c: PAS_chr1-1_0294 Misfolding | PAS_chr1-1_0294_misfolding => PAS_chr1-1_0294_subunit | cytoplasm | - | - | -
r_PAS_chr1-1_0294_subunit_degradation | 1567 H2O + 1567 ATP + PAS_chr1-1_0294_subunit => 1567 H+ + 1567 Phosphate + 61 L-Glutamine + 80 L-Glutamate + 1567 ADP + 14 L-Methionine + 81 L-Serine + 86 L-Alanine + 78 L-Aspartate + 61 Glycine + 53 L-Asparagine + 57 L-Arginine + 19 L-Tryptophan + 55 L-Phenylalanine + 82 L-Lysine + 41 L-Tyrosine + 72 L-Threonine + 13 L-Cysteine + 121 L-Leucine + 27 L-Histidine + 85 L-Valine + 42 L-Proline + 79 L-Isoleucine | cytoplasm | - | - | -
PAS_chr1-1_0367_folding_c: PAS_chr1-1_0367 folding into c | PAS_chr1-1_0367_peptide => PAS_chr1-1_0367_folding | cytoplasm | - | - | -
PAS_chr1-1_0367_misfold_c: PAS_chr1-1_0367 Misfolding | PAS_chr1-1_0367_folding => PAS_chr1-1_0367_misfolding | cytoplasm | - | - | -
PAS_chr1-1_0367_degradation_misfolding_c: PAS_chr1-1_0367 Misfolding | PAS_chr1-1_0367_misfolding => PAS_chr1-1_0367_subunit | cytoplasm | - | - | -
r_PAS_chr1-1_0367_subunit_degradation | 456 H2O + 456 ATP + PAS_chr1-1_0367_subunit => 456 H+ + 456 Phosphate + 18 L-Glutamine + 22 L-Glutamate + 456 ADP + 9 L-Methionine + 33 L-Serine + 15 L-Alanine + 18 L-Aspartate + 26 Glycine + 18 L-Asparagine + 10 L-Arginine + L-Tryptophan + 18 L-Phenylalanine + 31 L-Lysine + 10 L-Tyrosine + 23 L-Threonine + 4 L-Cysteine + 33 L-Leucine + 4 L-Histidine + 20 L-Valine + 23 L-Proline + 16 L-Isoleucine | cytoplasm | - | - | -
PAS_chr1-1_0437_Post_translation_PSTA_sec_RAC_complex | PAS_chr1-1_0437_peptide => PAS_chr1-1_0437_translocate_1 | cytoplasm | - | - | -